Pathway: Thiamine metabolism - Dietzia sp. oral taxon 368
KEGG pathway dit00730
Organism: Dietzia sp. oral taxon 368 (Prokaryotes > Bacteria > Actinomycetota > Dietzia)
Projected from a reference pathway through KEGG orthologs, so not all of it need apply to this organism.
Class: Metabolism > Metabolism of cofactors and vitamins

Thiamine salvage pathway, HMP/HET => TMP (module M00899, complete in this genome)
1) 5-(2-Hydroxyethyl)-4-methylthiazole => 4-Methyl-5-(2-phosphooxyethyl)thiazole. ATP + 5-(2-Hydroxyethyl)-4-methylthiazole <=> ADP + 4-Methyl-5-(2-phosphooxyethyl)thiazole (R04448, EC 2.7.1.50). Catalysed by hydroxyethylthiazole kinase: C3V38_04955.
2) New starting compound: 4-Amino-5-hydroxymethyl-2-methylpyrimidine => 4-Amino-2-methyl-5-(phosphooxymethyl)pyrimidine. ATP + 4-Amino-5-hydroxymethyl-2-methylpyrimidine <=> ADP + 4-Amino-2-methyl-5-(phosphooxymethyl)pyrimidine (R03471, EC 2.7.1.49). Catalysed by hydroxymethylpyrimidine/phosphomethylpyrimidine kinase: thiD (C3V38_12875).
3) 4-Amino-2-methyl-5-(phosphooxymethyl)pyrimidine => 4-Amino-5-hydroxymethyl-2-methylpyrimidine diphosphate. ATP + 4-Amino-2-methyl-5-(phosphooxymethyl)pyrimidine <=> ADP + 4-Amino-5-hydroxymethyl-2-methylpyrimidine diphosphate (R04509, EC 2.7.4.7). Catalysed by hydroxymethylpyrimidine/phosphomethylpyrimidine kinase: thiD.
4) 4-Amino-5-hydroxymethyl-2-methylpyrimidine diphosphate + 4-Methyl-5-(2-phosphooxyethyl)thiazole => Thiamin monophosphate. 4-Amino-5-hydroxymethyl-2-methylpyrimidine diphosphate + 4-Methyl-5-(2-phosphooxyethyl)thiazole <=> Diphosphate + Thiamin monophosphate (R03223, EC 2.5.1.3). Catalysed by thiamine-phosphate pyrophosphorylase: C3V38_03500, C3V38_04960.

Thiamine biosynthesis, prokaryotes, AIR (+ DXP/glycine) => TMP/TPP (module M00895, partly present)
1) Sulfur-carrier protein => Adenylyl-[sulfur-carrier protein]. Reaction R07459. No gene is listed for this step.
2) Adenylyl-[sulfur-carrier protein] => Thiocarboxy-[sulfur-carrier protein]. Reaction R07461. No gene is listed for this step.
3) New starting compound: Glycine => Iminoglycine. Glycine + Oxygen <=> Iminoglycine + Hydrogen peroxide (R07463, EC 1.4.3.19). Catalysed by glycine oxidase: thiO (C3V38_03495).
4) 1-Deoxy-D-xylulose 5-phosphate + Iminoglycine + Thiocarboxy-[sulfur-carrier protein] => 2-[(2R,5Z)-2-Carboxy-4-methylthiazol-5(2H)-ylidene]ethyl phosphate. 1-Deoxy-D-xylulose 5-phosphate + Iminoglycine + Thiocarboxy-[sulfur-carrier protein] <=> 2-[(2R,5Z)-2-Carboxy-4-methylthiazol-5(2H)-ylidene]ethyl phosphate + Sulfur-carrier protein + 2 H2O (R10247, EC 2.8.1.10). Catalysed by thiazole synthase: thiG (C3V38_03485).
5) 2-[(2R,5Z)-2-Carboxy-4-methylthiazol-5(2H)-ylidene]ethyl phosphate => 2-(2-Carboxy-4-methylthiazol-5-yl)ethyl phosphate. Reaction R09977. No gene is listed for this step.
6) New starting compound: Aminoimidazole ribotide => 4-Amino-2-methyl-5-(phosphooxymethyl)pyrimidine. Aminoimidazole ribotide + S-Adenosyl-L-methionine <=> 4-Amino-2-methyl-5-(phosphooxymethyl)pyrimidine + 5'-Deoxyadenosine + L-Methionine + Formate + CO (R03472, EC 4.1.99.17). Catalysed by phosphomethylpyrimidine synthase: C3V38_06895.
7) 4-Amino-2-methyl-5-(phosphooxymethyl)pyrimidine => 4-Amino-5-hydroxymethyl-2-methylpyrimidine diphosphate. Reaction R04509 (thiD), as in step 3 of module M00899.
8) 4-Amino-5-hydroxymethyl-2-methylpyrimidine diphosphate + 2-(2-Carboxy-4-methylthiazol-5-yl)ethyl phosphate => Thiamin monophosphate. 4-Amino-5-hydroxymethyl-2-methylpyrimidine diphosphate + 2-(2-Carboxy-4-methylthiazol-5-yl)ethyl phosphate <=> Thiamin monophosphate + Diphosphate + CO2 (R10712, EC 2.5.1.3). Catalysed by thiamine-phosphate pyrophosphorylase: C3V38_03500, C3V38_04960.
9) Thiamin monophosphate => Thiamin diphosphate. ATP + Thiamin monophosphate <=> ADP + Thiamin diphosphate (R00617, EC 2.7.4.16). Catalysed by thiamine-monophosphate kinase: thiL (C3V38_15165).

Further reactions
- Thiamin monophosphate => Thiamine. Thiamin monophosphate + H2O <=> Thiamine + Orthophosphate (R02135, EC 3.1.3.100). Catalysed by ribosome biogenesis GTPase / thiamine phosphate phosphatase: rsgA (C3V38_10740).
- Thiamin diphosphate => Thiamin monophosphate. Thiamin diphosphate + H2O <=> Thiamin monophosphate + Orthophosphate (R00615, EC 3.6.1.-). Catalysed by ribosome biogenesis GTPase / thiamine phosphate phosphatase: rsgA.
- Thiamin diphosphate => Thiamin triphosphate. Thiamin diphosphate + ADP <=> Thiamin triphosphate + AMP (R11319, EC 2.7.4.3). Catalysed by adenylate kinase: C3V38_01545.
- Thiamine => 4-Amino-5-hydroxymethyl-2-methylpyrimidine + 5-(2-Hydroxyethyl)-4-methylthiazole. Thiamine + H2O <=> 4-Amino-5-hydroxymethyl-2-methylpyrimidine + 5-(2-Hydroxyethyl)-4-methylthiazole + H+ (R02133, EC 3.5.99.2). Catalysed by thiaminase (transcriptional activator TenA): C3V38_07205.
- 4-Amino-5-aminomethyl-2-methylpyrimidine => 4-Amino-5-hydroxymethyl-2-methylpyrimidine. 4-Amino-5-aminomethyl-2-methylpyrimidine + H2O <=> 4-Amino-5-hydroxymethyl-2-methylpyrimidine + Ammonia (R09993, EC 3.5.99.2). Catalysed by thiaminase (transcriptional activator TenA): C3V38_07205.
- D-Glyceraldehyde 3-phosphate + Pyruvate => 1-Deoxy-D-xylulose 5-phosphate. Pyruvate + D-Glyceraldehyde 3-phosphate <=> 1-Deoxy-D-xylulose 5-phosphate + CO2 (R05636, EC 2.2.1.7). Catalysed by 1-deoxy-D-xylulose-5-phosphate synthase: dxs (C3V38_14565).
- [Enzyme]-cysteine + L-Cysteine => [Enzyme]-S-sulfanylcysteine. [Enzyme]-cysteine + L-Cysteine <=> [Enzyme]-S-sulfanylcysteine + L-Alanine (R07460, EC 2.8.1.7). Catalysed by cysteine desulfurase: C3V38_15405.

Modules complete in this genome
- Thiamine salvage pathway, HMP/HET => TMP (M00899)
